# 2-Oxocarboxylic acid metabolism - Paenibacillus dendritiformis
KEGG pathway pdy01210
Organism: Paenibacillus dendritiformis (Prokaryotes > Bacteria > Bacilli > Paenibacillus)
The steps and any description are KEGG's general ones. This genome's genes are matched to them by orthology.
Only part of this genome's gene assignments is listed here.
Class: Pathway map

2-Oxocarboxylic acids, also called 2-oxo acids and alpha-keto acids, are the most elementary set of metabolites that includes pyruvate (2-oxopropanoate), 2-oxobutanoate, oxaloacetate (2-oxosuccinate) and 2-oxoglutarate. This diagram illustrates the architecture of chain extension and modification reaction modules for 2-oxocarboxylic acids. The chain extension module RM001 is a tricarboxylic pathway where acetyl-CoA derived carbon is used to extend the chain length by one. The chain modification modules RM002 (including RM032) and RM033, together with a reductive amination step (RC00006 or RC00036), generate basic and branched-chain amino acids, respectively. The modification module RM030 is used in the biosynthesis of glucosinolates, a class of plant secondary metabolites, for conversion to oxime followed by addition of thio-glucose moiety. Furthermore, the chain extension from 2-oxoadipate to 2-oxosuberate is followed by coenzyme B biosynthesis in methonogenic archaea.

Valine/isoleucine biosynthesis, pyruvate => valine / 2-oxobutanoate => isoleucine (module M00019, complete in this genome)
(1) Pyruvate => (S)-2-Acetolactate. (S)-2-Acetolactate + CO2 <=> 2 Pyruvate (R00226, EC 2.2.1.6). Catalysed by acetolactate synthase I/II/III large subunit: QJQ58_17955, QJQ58_25345, ilvB (QJQ58_29210); acetolactate synthase I/III small subunit: ilvN (QJQ58_29215).
(2) (S)-2-Acetolactate <=> 3-Hydroxy-3-methyl-2-oxobutanoic acid (R05071, EC 1.1.1.86). Catalysed by ketol-acid reductoisomerase: ilvC (QJQ58_29220).
(3) 3-Hydroxy-3-methyl-2-oxobutanoic acid => (R)-2,3-Dihydroxy-3-methylbutanoate. (R)-2,3-Dihydroxy-3-methylbutanoate + NADP+ <=> 3-Hydroxy-3-methyl-2-oxobutanoic acid + NADPH + H+ (R04440, EC 1.1.1.86). Catalysed by ketol-acid reductoisomerase: ilvC.
* Alternative to steps 2-3: (S)-2-Acetolactate => (R)-2,3-Dihydroxy-3-methylbutanoate. (R)-2,3-Dihydroxy-3-methylbutanoate + NADP+ <=> (S)-2-Acetolactate + NADPH + H+ (R04439, EC 1.1.1.86). Catalysed by ketol-acid reductoisomerase: ilvC.
(4) (R)-2,3-Dihydroxy-3-methylbutanoate => 3-Methyl-2-oxobutanoic acid. (R)-2,3-Dihydroxy-3-methylbutanoate <=> 3-Methyl-2-oxobutanoic acid + H2O (R04441, EC 4.2.1.9). Catalysed by dihydroxy-acid dehydratase: ilvD (QJQ58_13930).
(5) 3-Methyl-2-oxobutanoic acid <=> L-Valine. L-Valine + 2-Oxoglutarate <=> 3-Methyl-2-oxobutanoic acid + L-Glutamate (R01214, EC 2.6.1.42). Catalysed by branched-chain amino acid aminotransferase: ilvE (QJQ58_14645).
(6) New starting compound: 2-Oxobutanoate => (S)-2-Aceto-2-hydroxybutanoate. Pyruvate + 2-Oxobutanoate <=> (S)-2-Aceto-2-hydroxybutanoate + CO2 (R08648, EC 2.2.1.6). Catalysed by acetolactate synthase I/II/III large subunit: QJQ58_17955, QJQ58_25345, ilvB; acetolactate synthase I/III small subunit: ilvN.
(7) (S)-2-Aceto-2-hydroxybutanoate <=> (R)-3-Hydroxy-3-methyl-2-oxopentanoate (R05069, EC 1.1.1.86). Catalysed by ketol-acid reductoisomerase: ilvC.
(8) (R)-3-Hydroxy-3-methyl-2-oxopentanoate => (R)-2,3-Dihydroxy-3-methylpentanoate. (R)-2,3-Dihydroxy-3-methylpentanoate + NADP+ <=> (R)-3-Hydroxy-3-methyl-2-oxopentanoate + NADPH + H+ (R05068, EC 1.1.1.86). Catalysed by ketol-acid reductoisomerase: ilvC.
(9) (R)-2,3-Dihydroxy-3-methylpentanoate => (S)-3-Methyl-2-oxopentanoic acid. (R)-2,3-Dihydroxy-3-methylpentanoate <=> (S)-3-Methyl-2-oxopentanoic acid + H2O (R05070, EC 4.2.1.9). Catalysed by dihydroxy-acid dehydratase: ilvD.
(10) (S)-3-Methyl-2-oxopentanoic acid <=> L-Isoleucine. L-Isoleucine + 2-Oxoglutarate <=> (S)-3-Methyl-2-oxopentanoic acid + L-Glutamate (R02199, EC 2.6.1.42). Catalysed by branched-chain amino acid aminotransferase: ilvE.

Citrate cycle, first carbon oxidation, oxaloacetate => 2-oxoglutarate (module M00010, complete in this genome)
(1) Oxaloacetate + Acetyl-CoA => Citrate. Citrate + CoA <=> Acetyl-CoA + H2O + Oxaloacetate (R00351, EC 2.3.3.5). Catalysed by 2-methylcitrate synthase: citZ (QJQ58_00685), prpC (QJQ58_09310).
(2) Citrate => Isocitrate. Citrate <=> cis-Aconitate + H2O (R01325, EC 4.2.1.3). Catalysed by aconitate hydratase A / 2-methylisocitrate dehydratase: acnA (QJQ58_19720). Then: Isocitrate <=> cis-Aconitate + H2O (R01900, EC 4.2.1.3). Catalysed by aconitate hydratase A / 2-methylisocitrate dehydratase: acnA. Alternatively: Citrate <=> Isocitrate (R01324, EC 4.2.1.3). Catalysed by aconitate hydratase A / 2-methylisocitrate dehydratase: acnA.
(3) Isocitrate => 2-Oxoglutarate. Isocitrate + NADP+ <=> Oxalosuccinate + NADPH + H+ (R01899, EC 1.1.1.42). Catalysed by isocitrate dehydrogenase: icd (QJQ58_00690). Then: Oxalosuccinate <=> 2-Oxoglutarate + CO2 (R00268, EC 1.1.1.42). Catalysed by isocitrate dehydrogenase: icd. Alternatively: Isocitrate + NADP+ <=> 2-Oxoglutarate + CO2 + NADPH + H+ (R00267, EC 1.1.1.42). Catalysed by isocitrate dehydrogenase: icd.

Ornithine biosynthesis, glutamate => ornithine (module M00028, complete in this genome)
(1) L-Glutamate => N-Acetyl-L-glutamate. Acetyl-CoA + L-Glutamate <=> CoA + N-Acetyl-L-glutamate (R00259, EC 2.3.1.1). Catalysed by amino-acid N-acetyltransferase: QJQ58_13145; glutamate N-acetyltransferase / amino-acid N-acetyltransferase: argJ (QJQ58_25090).
(2) N-Acetyl-L-glutamate => N-Acetyl-L-glutamate 5-phosphate. ATP + N-Acetyl-L-glutamate <=> ADP + N-Acetyl-L-glutamate 5-phosphate (R02649, EC 2.7.2.8). Catalysed by acetylglutamate kinase: argB (QJQ58_25095).
(3) N-Acetyl-L-glutamate 5-phosphate => N-Acetyl-L-glutamate 5-semialdehyde. N-Acetyl-L-glutamate 5-semialdehyde + Orthophosphate + NADP+ <=> N-Acetyl-L-glutamate 5-phosphate + NADPH + H+ (R03443, EC 1.2.1.38). Catalysed by N-acetyl-gamma-glutamyl-phosphate reductase: argC (QJQ58_25085).
(4) N-Acetyl-L-glutamate 5-semialdehyde => N-Acetylornithine. N-Acetylornithine + 2-Oxoglutarate <=> N-Acetyl-L-glutamate 5-semialdehyde + L-Glutamate (R02283, EC 2.6.1.11). Catalysed by acetylornithine/N-succinyldiaminopimelate aminotransferase: QJQ58_24215, QJQ58_25100.
(5) N-Acetylornithine => L-Ornithine. N-Acetylornithine + L-Glutamate <=> L-Ornithine + N-Acetyl-L-glutamate (R02282, EC 2.3.1.35). Catalysed by glutamate N-acetyltransferase / amino-acid N-acetyltransferase: argJ.

Leucine biosynthesis, 2-oxoisovalerate => 2-oxoisocaproate (module M00432, complete in this genome)
(1) 3-Methyl-2-oxobutanoic acid + Acetyl-CoA => alpha-Isopropylmalate. alpha-Isopropylmalate + CoA <=> Acetyl-CoA + 3-Methyl-2-oxobutanoic acid + H2O (R01213, EC 2.3.3.13). Catalysed by 2-isopropylmalate synthase: cimA (QJQ58_01230), QJQ58_27195, QJQ58_29225.
(2) alpha-Isopropylmalate => (2R,3S)-3-Isopropylmalate. alpha-Isopropylmalate <=> 2-Isopropylmaleate + H2O (R03968, EC 4.2.1.33). Catalysed by 3-isopropylmalate/(R)-2-methylmalate dehydratase large subunit: leuC (QJQ58_04515); 3-isopropylmalate/(R)-2-methylmalate dehydratase small subunit: leuD (QJQ58_04520). Then: (2R,3S)-3-Isopropylmalate <=> 2-Isopropylmaleate + H2O (R04001, EC 4.2.1.33). Catalysed by 3-isopropylmalate/(R)-2-methylmalate dehydratase large subunit: leuC; 3-isopropylmalate/(R)-2-methylmalate dehydratase small subunit: leuD.
(3) (2R,3S)-3-Isopropylmalate => 4-Methyl-2-oxopentanoate. (2R,3S)-3-Isopropylmalate + NAD+ <=> (2S)-2-Isopropyl-3-oxosuccinate + NADH + H+ (R04426, EC 1.1.1.85). Catalysed by 3-isopropylmalate dehydrogenase: leuB (QJQ58_29425). Then: 4-Methyl-2-oxopentanoate + CO2 <=> (2S)-2-Isopropyl-3-oxosuccinate (R01652). Non-enzymatic.

Ectoine biosynthesis, aspartate => ectoine (module M00033, complete in this genome)
(1) L-Aspartate => 4-Phospho-L-aspartate. ATP + L-Aspartate <=> ADP + 4-Phospho-L-aspartate (R00480, EC 2.7.2.4). Catalysed by aspartate kinase: QJQ58_03550, dapG (QJQ58_11170).
(2) 4-Phospho-L-aspartate => L-Aspartate 4-semialdehyde. L-Aspartate 4-semialdehyde + Orthophosphate + NADP+ <=> 4-Phospho-L-aspartate + NADPH + H+ (R02291, EC 1.2.1.11). Catalysed by aspartate-semialdehyde dehydrogenase: QJQ58_11175.
(3) L-Aspartate 4-semialdehyde => L-2,4-Diaminobutanoate. L-Glutamate + L-Aspartate 4-semialdehyde <=> 2-Oxoglutarate + L-2,4-Diaminobutanoate (R06977, EC 2.6.1.76). Catalysed by diaminobutyrate-2-oxoglutarate transaminase: ectB (QJQ58_25995), ectB (QJQ58_26485).
(4) L-2,4-Diaminobutanoate => N(gamma)-Acetyldiaminobutyrate. L-2,4-Diaminobutanoate + Acetyl-CoA <=> N(gamma)-Acetyldiaminobutyrate + CoA (R06978, EC 2.3.1.178). Catalysed by L-2,4-diaminobutyric acid acetyltransferase: ectA (QJQ58_26480).
(5) N(gamma)-Acetyldiaminobutyrate => Ectoine. N(gamma)-Acetyldiaminobutyrate <=> H2O + Ectoine (R06979, EC 4.2.1.108). Catalysed by L-ectoine synthase: QJQ58_26490.

Isoleucine biosynthesis, pyruvate => 2-oxobutanoate (module M00535, partly present)
(1) Pyruvate => (R)-2-Methylmalate. Reaction R07399.
(2) (R)-2-Methylmalate => 2-Methylmaleate. (R)-2-Methylmalate <=> 2-Methylmaleate + H2O (R03896, EC 4.2.1.35). Catalysed by 3-isopropylmalate/(R)-2-methylmalate dehydratase large subunit: leuC; 3-isopropylmalate/(R)-2-methylmalate dehydratase small subunit: leuD.
(3) 2-Methylmaleate => D-erythro-3-Methylmalate. 2-Methylmaleate + H2O <=> D-erythro-3-Methylmalate (R03898, EC 4.2.1.35). Catalysed by 3-isopropylmalate/(R)-2-methylmalate dehydratase large subunit: leuC; 3-isopropylmalate/(R)-2-methylmalate dehydratase small subunit: leuD.
(4) D-erythro-3-Methylmalate => 2-Oxobutanoate. 2-Oxobutanoate + CO2 + NADH + H+ <=> D-erythro-3-Methylmalate + NAD+ (R00994, EC 1.1.1.85). Catalysed by 3-isopropylmalate dehydrogenase: leuB.

Further reactions
* 2-Oxoglutarate => Succinyl-CoA. 2 Reduced ferredoxin + Succinyl-CoA + CO2 + 2 H+ <=> 2 Oxidized ferredoxin + 2-Oxoglutarate + CoA (R01197, EC 1.2.7.11, 1.2.7.3). Catalysed by 2-oxoglutarate/2-oxoacid ferredoxin oxidoreductase subunit alpha: QJQ58_11050; 2-oxoglutarate/2-oxoacid ferredoxin oxidoreductase subunit beta: QJQ58_11045.
* 2-Oxoglutarate => Succinyl-CoA. 2-Oxoglutarate + CoA + NAD+ <=> Succinyl-CoA + CO2 + NADH + H+ (R08549, EC 1.2.1.105). Catalysed by 2-oxoglutarate dehydrogenase E1 component: QJQ58_20995; dihydrolipoyl dehydrogenase: lpdA (QJQ58_03745), lpdA (QJQ58_05010), lpdA (QJQ58_17535); 2-oxoglutarate dehydrogenase E2 component (dihydrolipoamide succinyltransferase): odhB (QJQ58_21000).
* 2-Oxoadipate => Glutaryl-CoA. 2-Oxoadipate + CoA + NAD+ <=> Glutaryl-CoA + CO2 + NADH + H+ (R01933, EC 1.2.1.-). Catalysed by dihydrolipoyl dehydrogenase: lpdA; 2-oxoglutarate dehydrogenase E2 component (dihydrolipoamide succinyltransferase): odhB.
* Pyruvate => Acetyl-CoA. Pyruvate + CoA + NAD+ <=> Acetyl-CoA + CO2 + NADH + H+ (R00209, EC 1.2.1.104). Catalysed by pyruvate dehydrogenase E1 component subunit alpha: pdhA (QJQ58_04995); pyruvate dehydrogenase E1 component subunit beta: QJQ58_05000; dihydrolipoyl dehydrogenase: lpdA; pyruvate dehydrogenase E2 component (dihydrolipoyllysine-residue acetyltransferase): QJQ58_05005, QJQ58_17540.
* Pyruvate => Acetyl-CoA. 2 Reduced ferredoxin + Acetyl-CoA + CO2 + 2 H+ <=> 2 Oxidized ferredoxin + Pyruvate + CoA (R01196, EC 1.2.7.1, 1.2.7.11). Catalysed by pyruvate ferredoxin oxidoreductase alpha subunit: QJQ58_13890; pyruvate ferredoxin oxidoreductase gamma subunit: QJQ58_13895; 2-oxoglutarate/2-oxoacid ferredoxin oxidoreductase subunit alpha: QJQ58_11050; 2-oxoglutarate/2-oxoacid ferredoxin oxidoreductase subunit beta: QJQ58_11045.
* 3-Methyl-2-oxobutanoic acid => 2-Methylpropanoyl-CoA. 3-Methyl-2-oxobutanoic acid + CoA + NAD+ <=> 2-Methylpropanoyl-CoA + CO2 + NADH + H+ (R01210, EC 1.2.1.25). Catalysed by 2-oxoisovalerate dehydrogenase E1 component subunit alpha: QJQ58_03750, QJQ58_06980, pdhA (QJQ58_17550); 2-oxoisovalerate dehydrogenase E1 component subunit beta: QJQ58_03755, QJQ58_06985, QJQ58_17545; dihydrolipoyl dehydrogenase: lpdA; 2-oxoisovalerate dehydrogenase E2 component (dihydrolipoyl transacylase): QJQ58_03760, QJQ58_06990.
* 2-Oxobutanoate => Propanoyl-CoA. 2 Oxidized ferredoxin + 2-Oxobutanoate + CoA <=> 2 Reduced ferredoxin + Propanoyl-CoA + CO2 + 2 H+ (R01199, EC 1.2.7.1). Catalysed by pyruvate ferredoxin oxidoreductase alpha subunit: QJQ58_13890; pyruvate ferredoxin oxidoreductase gamma subunit: QJQ58_13895.
* 2-Oxobutanoate <=> (S)-2-Aminobutanoate. (S)-2-Aminobutanoate + 2-Oxoglutarate <=> 2-Oxobutanoate + L-Glutamate (R10991, EC 2.6.1.42). Catalysed by branched-chain amino acid aminotransferase: ilvE.
* (S)-3-Methyl-2-oxopentanoic acid => (S)-2-Methylbutanoyl-CoA. (S)-3-Methyl-2-oxopentanoic acid + CoA + NAD+ <=> (S)-2-Methylbutanoyl-CoA + CO2 + NADH + H+ (R03171, EC 1.2.1.25). Catalysed by 2-oxoisovalerate dehydrogenase E1 component subunit alpha: QJQ58_03750, QJQ58_06980, pdhA; 2-oxoisovalerate dehydrogenase E1 component subunit beta: QJQ58_03755, QJQ58_06985, QJQ58_17545; dihydrolipoyl dehydrogenase: lpdA; 2-oxoisovalerate dehydrogenase E2 component (dihydrolipoyl transacylase): QJQ58_03760, QJQ58_06990.
* alpha-Isopropylmalate => (2R,3S)-3-Isopropylmalate. (2R,3S)-3-Isopropylmalate <=> alpha-Isopropylmalate (R10170, EC 4.2.1.33). Catalysed by 3-isopropylmalate/(R)-2-methylmalate dehydratase large subunit: leuC; 3-isopropylmalate/(R)-2-methylmalate dehydratase small subunit: leuD.
* (2R,3S)-3-Isopropylmalate => 4-Methyl-2-oxopentanoate. (2R,3S)-3-Isopropylmalate + NAD+ <=> 4-Methyl-2-oxopentanoate + CO2 + NADH + H+ (R10052, EC 1.1.1.85). Catalysed by 3-isopropylmalate dehydrogenase: leuB.
* 4-Methyl-2-oxopentanoate <=> L-Leucine. L-Leucine + 2-Oxoglutarate <=> 4-Methyl-2-oxopentanoate + L-Glutamate (R01090, EC 2.6.1.42). Catalysed by branched-chain amino acid aminotransferase: ilvE.
* 4-Methyl-2-oxopentanoate => 3-Methylbutanoyl-CoA. 4-Methyl-2-oxopentanoate + CoA + NAD+ <=> 3-Methylbutanoyl-CoA + CO2 + NADH + H+ (R01651, EC 1.2.1.25). Catalysed by 2-oxoisovalerate dehydrogenase E1 component subunit alpha: QJQ58_03750, QJQ58_06980, pdhA; 2-oxoisovalerate dehydrogenase E1 component subunit beta: QJQ58_03755, QJQ58_06985, QJQ58_17545; dihydrolipoyl dehydrogenase: lpdA; 2-oxoisovalerate dehydrogenase E2 component (dihydrolipoyl transacylase): QJQ58_03760, QJQ58_06990.
* 2-(2'-Methylthio)ethylmalic acid <=> 3-(2'-Methylthio)ethylmalic acid (R08620, EC 4.2.1.170). Catalysed by 3-isopropylmalate/(R)-2-methylmalate dehydratase large subunit: leuC.
* Links 2-Oxo-5-methylthiopentanoic acid and Homomethionine. 2-Oxo-5-methylthiopentanoic acid + L-Amino acid <=> Homomethionine + 2-Oxo acid (R08622, EC 2.6.1.-). Catalysed by branched-chain amino acid aminotransferase: ilvE.
* 2-(3'-Methylthio)propylmalic acid <=> 3-(3'-Methylthio)propylmalic acid (R08624, EC 4.2.1.170). Catalysed by 3-isopropylmalate/(R)-2-methylmalate dehydratase large subunit: leuC.
* Links 2-Oxo-6-methylthiohexanoic acid and Dihomomethionine. 2-Oxo-6-methylthiohexanoic acid + L-Amino acid <=> Dihomomethionine + 2-Oxo acid (R08626, EC 2.6.1.-). Catalysed by branched-chain amino acid aminotransferase: ilvE.
* 2-(4'-Methylthio)butylmalic acid <=> 3-(4'-Methylthio)butylmalic acid (R08628, EC 4.2.1.170). Catalysed by 3-isopropylmalate/(R)-2-methylmalate dehydratase large subunit: leuC.
* 2-(5'-Methylthio)pentylmalic acid <=> 3-(5'-Methylthio)pentylmalic acid (R08634, EC 4.2.1.170). Catalysed by 3-isopropylmalate/(R)-2-methylmalate dehydratase large subunit: leuC.
* 2-(6'-Methylthio)hexylmalic acid <=> 3-(6'-Methylthio)hexylmalic acid (R08641, EC 4.2.1.170). Catalysed by 3-isopropylmalate/(R)-2-methylmalate dehydratase large subunit: leuC.
* 2-(7'-Methylthio)heptylmalic acid <=> 3-(7'-Methylthio)heptylmalic acid (R08645, EC 4.2.1.170). Catalysed by 3-isopropylmalate/(R)-2-methylmalate dehydratase large subunit: leuC.

Modules complete in this genome
* Valine/isoleucine biosynthesis, pyruvate => valine / 2-oxobutanoate => isoleucine (M00019)
* Ornithine biosynthesis, glutamate => ornithine (M00028)
* Ectoine biosynthesis, aspartate => ectoine (M00033)
* Citrate cycle, first carbon oxidation, oxaloacetate => 2-oxoglutarate (M00010)
* Citrate cycle, second carbon oxidation, 2-oxoglutarate => oxaloacetate (M00011)
* Leucine biosynthesis, 2-oxoisovalerate => 2-oxoisocaproate (M00432)
* Pyruvate oxidation, pyruvate => acetyl-CoA (M00307)
